# RNA polymerase - Bifidobacterium breve DSM 20213 = JCM 1192
KEGG pathway bbrd03020
Organism: Bifidobacterium breve DSM 20213 = JCM 1192 (Prokaryotes > Bacteria > Actinomycetota > Bifidobacterium)
Projected from a reference pathway through KEGG orthologs, so not all of it need apply to this organism.
Class: Genetic Information Processing > Transcription

[Genes]
* BBBR_0422: DNA-directed RNA polymerase beta subunit [K03043; EC 2.7.7.6]
* BBBR_0423: DNA-directed RNA polymerase beta' subunit [K03046; EC 2.7.7.6]
* BBBR_1614: DNA-directed RNA polymerase alpha subunit [K03040; EC 2.7.7.6]
* BBBR_1454: DNA-directed RNA polymerase omega subunit [K03060; EC 2.7.7.6]
